Cardiolipin Biosynthesis CL(i-12:0/a-17:0/21:0/i-24:0) (SMP0546580)

Organism: Bos taurus
Category: Metabolite Pathway / Metabolic
Propagated by homology from SMP0367103

Summary
Cardiolipin (CL) is an important component of the inner mitochondrial membrane where it constitutes about 20% of the total lipid composition. It is essential for the optimal function of numerous enzymes that are involved in mitochondrial energy metabolism (Wikipedia). Cardiolipin biosynthesis occurs mainly in the mitochondria, but there also exists an alternative synthesis route for CDP-diacylglycerol that takes place in the endoplasmic reticulum. This second route may supplement this pathway. All membrane-localized enzymes are coloured dark green in the image. First, dihydroxyacetone phosphate (or glycerone phosphate) from glycolysis is used by the cytosolic enzyme glycerol-3-phosphate dehydrogenase [NAD(+)] to synthesize sn-glycerol 3-phosphate. Second, the mitochondrial outer membrane enzyme glycerol-3-phosphate acyltransferase esterifies an acyl-group to the sn-1 position of sn-glycerol 3-phosphate to form 1-acyl-sn-glycerol 3-phosphate (lysophosphatidic acid or LPA). Third, the enzyme 1-acyl-sn-glycerol-3-phosphate acyltransferase converts LPA into phosphatidic acid (PA or 1,2-diacyl-sn-glycerol 3-phosphate) by esterifying an acyl-group to the sn-2 position of the glycerol backbone. PA is then transferred to the inner mitochondrial membrane to continue cardiolipin synthesis. Fourth, magnesium-dependent phosphatidate cytidylyltransferase catalyzes the conversion of PA into CDP-diacylglycerol. Fifth, CDP-diacylglycerol--glycerol-3-phosphate 3-phosphatidyltransferase synthesizes phosphatidylglycerophosphate (PGP). Sixth, phosphatidylglycerophosphatase and protein-tyrosine phosphatase dephosphorylates PGP to form phosphatidylglycerol (PG). Last, cardiolipin synthase catalyzes the synthesis of cardiolipin by transferring a phosphatidyl group from a second CDP-diacylglycerol to PG. It requires a divalent metal cation cofactor.

Proteins
Glycerol-3-phosphate dehydrogenase [NAD(+)], cytoplasmic (GPD1, Q5EA88); Glycerol-3-phosphate dehydrogenase [NAD(+)], cytoplasmic (GPD1, Q2HJE6); Phosphatidate cytidylyltransferase 2 (CDS2, A0JNC1); CDP-diacylglycerol--glycerol-3-phosphate 3-phosphatidyltransferase, mitochondrial (PGS1, Q2KJ28); Glycerol-3-phosphate acyltransferase; 1-Acyl-sn-glycerol-3-phosphate acyltransferase epsilon; Phosphatidylglycerophosphatase and protein-tyrosine phosphatase 1; Cardiolipin synthase

Genes in the diagram
GPAM, AGPAT4, PTPMT1, CRLS1

Metabolites
Anteisoheptadecanoyl-CoA; CDP-DG(i-12:0/a-17:0); Coenzyme A; Cytidine monophosphate; Cytidine triphosphate; Dihydroxyacetone phosphate; Glycerol 3-phosphate; Hydrogen Ion; Isododecanoyl-CoA; LysoPA(i-12:0/0:0); NAD; NADH; PA(i-12:0/a-17:0); PG(16:0/16:0); PGP(i-12:0/a-17:0); Phosphate; Pyrophosphate; Water

Reactions among these elements
1. Dihydroxyacetone phosphate + NADH => Glycerol 3-phosphate + NAD; catalysed by Glycerol-3-phosphate dehydrogenase [NAD(+)], cytoplasmic (GPD1)
2. Isododecanoyl-CoA + Glycerol 3-phosphate => Coenzyme A + LysoPA(i-12:0/0:0); catalysed by Glycerol-3-phosphate acyltransferase
3. LysoPA(i-12:0/0:0) + Anteisoheptadecanoyl-CoA => PA(i-12:0/a-17:0) + Coenzyme A; catalysed by 1-Acyl-sn-glycerol-3-phosphate acyltransferase epsilon
4. Cytidine triphosphate + PA(i-12:0/a-17:0) => Pyrophosphate + CDP-DG(i-12:0/a-17:0); catalysed by Phosphatidate cytidylyltransferase 2
5. CDP-DG(i-12:0/a-17:0) + Glycerol 3-phosphate => PGP(i-12:0/a-17:0) + Cytidine monophosphate; catalysed by CDP-diacylglycerol--glycerol-3-phosphate 3-phosphatidyltransferase, mitochondrial

References
PMID 16305752, PMID 16276094, PMID 19393038